Cardiolipin Biosynthesis CL(12:0/a-15:0/i-15:0/i-19:0) (PW193980)

Organism: Homo sapiens
Category: Metabolic

Summary:
Cardiolipin (CL) is an important component of the inner mitochondrial membrane where it constitutes about 20% of the total lipid composition. It is essential for the optimal function of numerous enzymes that are involved in mitochondrial energy metabolism (Wikipedia). Cardiolipin biosynthesis occurs mainly in the mitochondria, but there also exists an alternative synthesis route for CDP-diacylglycerol that takes place in the endoplasmic reticulum. This second route may supplement this pathway. All membrane-localized enzymes are coloured dark green in the image. First, dihydroxyacetone phosphate (or glycerone phosphate) from glycolysis is used by the cytosolic enzyme glycerol-3-phosphate dehydrogenase [NAD(+)] to synthesize sn-glycerol 3-phosphate. Second, the mitochondrial outer membrane enzyme glycerol-3-phosphate acyltransferase esterifies an acyl-group to the sn-1 position of sn-glycerol 3-phosphate to form 1-acyl-sn-glycerol 3-phosphate (lysophosphatidic acid or LPA). Third, the enzyme 1-acyl-sn-glycerol-3-phosphate acyltransferase converts LPA into phosphatidic acid (PA or 1,2-diacyl-sn-glycerol 3-phosphate) by esterifying an acyl-group to the sn-2 position of the glycerol backbone. PA is then transferred to the inner mitochondrial membrane to continue cardiolipin synthesis. Fourth, magnesium-dependent phosphatidate cytidylyltransferase catalyzes the conversion of PA into CDP-diacylglycerol. Fifth, CDP-diacylglycerol--glycerol-3-phosphate 3-phosphatidyltransferase synthesizes phosphatidylglycerophosphate (PGP). Sixth, phosphatidylglycerophosphatase and protein-tyrosine phosphatase dephosphorylates PGP to form phosphatidylglycerol (PG). Last, cardiolipin synthase catalyzes the synthesis of cardiolipin by transferring a phosphatidyl group from a second CDP-diacylglycerol to PG. It requires a divalent metal cation cofactor.

Proteins:
Glycerol-3-phosphate dehydrogenase [NAD(+)], cytoplasmic (GPD1, P21695); 1-Acyl-sn-glycerol-3-phosphate acyltransferase epsilon (AGPAT5, Q9NUQ2); Phosphatidate cytidylyltransferase 2 (CDS2, O95674); CDP-diacylglycerol--glycerol-3-phosphate 3-phosphatidyltransferase, mitochondrial (PGS1, Q32NB8); Phosphatidylglycerophosphatase and protein-tyrosine phosphatase 1 (PTPMT1, Q8WUK0); Cardiolipin synthase (CRLS1, Q9UJA2); Glycerol-3-phosphate acyltransferase

Genes in the diagram:
GPAM

Metabolites:
Anteisopentadecanoyl-CoA; CDP-DG(i-15:0/i-19:0); Coenzyme A; Cytidine monophosphate; Cytidine triphosphate; Dihydroxyacetone phosphate; Glycerol 3-phosphate; Hydrogen Ion; Lauroyl-CoA; LysoPA(12:0/0:0); NAD; NADH; PG(16:0/16:0); Phosphate; Pyrophosphate; Water

Reactions among these elements:
1. Dihydroxyacetone phosphate + NADH => Glycerol 3-phosphate + NAD; catalysed by Glycerol-3-phosphate dehydrogenase [NAD(+)], cytoplasmic (GPD1)
2. Lauroyl-CoA + Glycerol 3-phosphate => Coenzyme A + LysoPA(12:0/0:0); catalysed by Glycerol-3-phosphate acyltransferase (GPAM), glycerol-3-phosphate acyltransferase

References:
PMID 16678169, PMID 21173190, PMID 22409430, PMID 16460752